One subsystem of iSR432 (desmondlun/MOST), a genome-scale metabolic model of an organism or community that the file does not name: 4 reactions.

reaction | equation | compartment | EC | gene rule | PMID
argininedecarboxylase | arg-L + H+ -> Agmatine + CO2 | cytosol | 4.1.1.19 | - | -
agmatinase | Agmatine + H2O -> Putrescine + Urea CH4N2O | cytosol | 3.5.3.11 | - | -
spermidinesynthase | S-Adenosylmethioninamine + Putrescine -> 5-Methylthioadenosine + H+ + Spermidine | cytosol | 2.5.1.16 | - | -
Adenosylmethioninedecarboxylase | S-Adenosyl-L-methionine + H+ <-> S-Adenosylmethioninamine + CO2 | cytosol | 4.1.1.50 | - | -

Subsystem: polyamine metabolism